queuosine biosynthesis in an organism or community that the file does not name
Subsystem of Generated from BioCyc Pathway/Genome Database (streppneumo/isp), a genome-scale metabolic model of an organism or community that the file does not name. It holds 4 reactions.
The model file names no subsystems; reactions are grouped by the subsystem or pathway that their identifiers have in BiGG, VMH, KEGG or MetaCyc, so a group may be only a fragment of its pathway.

1. Q-insertase
   a guanine34 in tRNA: + preQ1: C7H10N5O -> a 7-aminomethyl-7-deazaguanosine34 in tRNA: + guanine: C5H5N5O  (CCO-CYTOSOL)

2. S-adenosylmethionine:tRNA ribosyltransferase-isomerase
   a 7-aminomethyl-7-deazaguanosine34 in tRNA: + S-adenosyl-L-methionine: C15H23N6O5S -> an epoxyqueuosine34 in tRNA: + adenine: C5H5N5 + L-methionine: C5H11NO2S + 2 H+: H  (CCO-CYTOSOL)

3. queuine:NADP+ oxidoreductase
   preQ0: C7H5N5O + 2 NADPH: C21H26N7O17P3 + 3 H+: H -> preQ1: C7H10N5O + 2 NADP+: C21H25N7O17P3  (CCO-CYTOSOL)

4. RXN-12104
   an epoxyqueuosine34 in tRNA: -> queuosine at position 34 of a tRNA:  (CCO-CYTOSOL)